SRR9220502.asm1 (Gibbons-Lab/2021_microbiome_course_data): Fatty acid activation
Organism: an organism or community that the file does not name
7 reactions and 7 genes.
The model file names no subsystems; reactions are grouped by the subsystem or pathway that their identifiers have in BiGG, VMH, KEGG or MetaCyc, so a group may be only a fragment of its pathway.

1. Fatty acid  CoA ligase  hexadecanoate (FACOAL160), EC 6.2.1.3
   ATP + Coenzyme A + Hexadecanoate (n-C16:0) → AMP + Palmitoyl-CoA (n-C16:0CoA) + Diphosphate  (cytosol)
   Genes: k141_116_109 or k141_118_124 or k141_118_137 or k141_30_167 or k141_30_268 or k141_35_146

2. Fatty acid  CoA ligase  hexadecenoate (FACOAL161)
   ATP + Coenzyme A + Hexadecenoate (n-C16:1) → AMP + Hexadecenoyl-CoA (n-C16:1CoA) + Diphosphate  (cytosol)
   Genes: k141_116_109 or k141_118_124 or k141_30_167 or k141_30_268

3. Fatty acid  CoA ligase  octadecanoate (FACOAL180), EC 6.2.1.3
   ATP + Coenzyme A + Octadecanoate (n-C18:0) → AMP + Diphosphate + Stearoyl-CoA (n-C18:0CoA)  (cytosol)
   Genes: k141_116_109 or k141_118_124 or k141_30_167

4. Fatty acid  CoA ligase  octadecenoate (FACOAL181)
   ATP + Coenzyme A + Octadecenoate (n-C18:1) → AMP + Octadecenoyl-CoA (n-C18:1CoA) + Diphosphate  (cytosol)
   Genes: k141_116_109 or k141_118_124 or k141_127_42 or k141_30_167 or k141_30_268 or k141_35_146

5. Fatty-acid--CoA ligase (FACOAL1812)
   ATP + Coenzyme A + Vaccenic acid → AMP + Diphosphate + Vaccenyl coenzyme A  (cytosol)
   Genes: k141_30_167

6. Linoleic acid:CoA ligase (AMP-forming) (FACOAL1821), EC 6.2.1.3
   ATP + Coenzyme A + Linoleic acid (all cis C18:2) n-6 → AMP + Linoleic coenzyme A + Diphosphate  (cytosol)
   Genes: k141_116_109 or k141_118_124 or k141_30_167

7. Fatty-acid--CoA ligase (octanoate) (FACOAL80), EC 6.2.1.3
   ATP + Coenzyme A + Octanoate (n-C8:0) → AMP + Octanoyl-CoA (n-C8:0CoA) + Diphosphate  (cytosol)
   Genes: k141_116_109 or k141_118_124 or k141_30_167 or k141_35_146